A KEGG organism pathway
Organism: Pediococcus acidilactici (Prokaryotes > Bacteria > Bacilli > Pediococcus)
Projected from a reference pathway through KEGG orthologs, so not all of it need apply to this organism.

## Reaction sequence 1
(1) beta-D-Glucose 6-phosphate <=> D-Glucono-1,5-lactone 6-phosphate. beta-D-Glucose 6-phosphate + NADP+ <=> D-Glucono-1,5-lactone 6-phosphate + NADPH + H+ (R02736, EC 1.1.1.363, 1.1.1.49). Catalysed by glucose-6-phosphate 1-dehydrogenase: A4V11_03270. Alternatively: beta-D-Glucose 6-phosphate + NAD+ <=> D-Glucono-1,5-lactone 6-phosphate + NADH + H+ (R10907, EC 1.1.1.363). Catalysed by glucose-6-phosphate 1-dehydrogenase: A4V11_03270.
(2) D-Glucono-1,5-lactone 6-phosphate <=> 6-Phospho-D-gluconate. D-Glucono-1,5-lactone 6-phosphate + H2O <=> 6-Phospho-D-gluconate (R02035, EC 3.1.1.31). Catalysed by 6-phosphogluconolactonase: A4V11_02925.
(3) 6-Phospho-D-gluconate <=> D-Ribulose 5-phosphate. 6-Phospho-D-gluconate + NADP+ <=> D-Ribulose 5-phosphate + CO2 + NADPH + H+ (R01528, EC 1.1.1.44). Catalysed by 6-phosphogluconate dehydrogenase: A4V11_00810, A4V11_03735, A4V11_06425. Alternatively: 6-Phospho-D-gluconate + NAD+ <=> D-Ribulose 5-phosphate + CO2 + NADH + H+ (R10221, EC 1.1.1.343). Catalysed by 6-phosphogluconate dehydrogenase: A4V11_00810, A4V11_03735, A4V11_06425.
(4) D-Ribulose 5-phosphate <=> D-Xylulose 5-phosphate (R01529, EC 5.1.3.1). Catalysed by ribulose-phosphate 3-epimerase: A4V11_01095.
(5) From the product of step 3: D-Ribulose 5-phosphate <=> D-Ribose 5-phosphate. D-Ribose 5-phosphate <=> D-Ribulose 5-phosphate (R01056, EC 5.3.1.6). Catalysed by ribose 5-phosphate isomerase A: A4V11_04935.
(6) D-Ribose 5-phosphate + D-Xylulose 5-phosphate <=> Sedoheptulose 7-phosphate + D-Glyceraldehyde 3-phosphate. Sedoheptulose 7-phosphate + D-Glyceraldehyde 3-phosphate <=> D-Ribose 5-phosphate + D-Xylulose 5-phosphate (R01641, EC 2.2.1.1). Catalysed by transketolase: A4V11_08445, A4V11_08450.
(7) Sedoheptulose 7-phosphate + D-Glyceraldehyde 3-phosphate <=> D-Erythrose 4-phosphate + D-Fructose 6-phosphate (R08575, EC 2.2.1.2). Catalysed by transaldolase: A4V11_08455.
(8) D-Erythrose 4-phosphate + D-Xylulose 5-phosphate <=> D-Fructose 6-phosphate + D-Glyceraldehyde 3-phosphate. D-Fructose 6-phosphate + D-Glyceraldehyde 3-phosphate <=> D-Erythrose 4-phosphate + D-Xylulose 5-phosphate (R01067, EC 2.2.1.1). Catalysed by transketolase: A4V11_08445, A4V11_08450.
(9) D-Fructose 6-phosphate <=> alpha-D-Glucose 6-phosphate. alpha-D-Glucose 6-phosphate <=> D-Fructose 6-phosphate (R13199, EC 5.3.1.9). Catalysed by glucose-6-phosphate isomerase: pgi (A4V11_03680).
(10) alpha-D-Glucose 6-phosphate <=> beta-D-Glucose 6-phosphate (R02739, EC 5.3.1.9). Catalysed by glucose-6-phosphate isomerase: pgi.

## Reaction sequence 2
(1) D-Ribulose 5-phosphate + Formaldehyde <=> D-arabino-Hex-3-ulose 6-phosphate (R05338, EC 4.1.2.43). Catalysed by 3-hexulose-6-phosphate synthase: A4V11_00360.
(2) D-arabino-Hex-3-ulose 6-phosphate <=> D-Fructose 6-phosphate (R05339, EC 5.3.1.27). Catalysed by 6-phospho-3-hexuloisomerase: A4V11_00365.
(3) D-Fructose 6-phosphate <=> D-Fructose 1,6-bisphosphate. ATP + D-Fructose 6-phosphate <=> ADP + D-Fructose 1,6-bisphosphate (R00756, EC 2.7.1.11). Catalysed by 6-phosphofructokinase 1: A4V11_02285.
(4) D-Fructose 1,6-bisphosphate <=> D-Glyceraldehyde 3-phosphate. D-Fructose 1,6-bisphosphate <=> Glycerone phosphate + D-Glyceraldehyde 3-phosphate (R01068, EC 4.1.2.13). Catalysed by fructose-bisphosphate aldolase, class II: A4V11_03690.

## Reaction sequence 3
(1) Acetyl-CoA <=> Acetyl phosphate. Acetyl-CoA + Orthophosphate <=> CoA + Acetyl phosphate (R00230, EC 2.3.1.8). Catalysed by phosphate acetyltransferase: A4V11_08405.
(2) Acetyl phosphate <=> Acetate. ATP + Acetate <=> ADP + Acetyl phosphate (R00315, EC 2.7.2.1). Catalysed by acetate kinase: A4V11_06705, A4V11_08160, A4V11_08400.

## Reaction sequence 4 (genes listed for only part of it)
(1) CO2 + D-Ribulose 1,5-bisphosphate <=> 3-Phospho-D-glycerate. Reaction R00024. No gene is listed for this step.
(2) 3-Phospho-D-glycerate <=> 3-Phospho-D-glyceroyl phosphate. ATP + 3-Phospho-D-glycerate <=> ADP + 3-Phospho-D-glyceroyl phosphate (R01512, EC 2.7.2.3). Catalysed by phosphoglycerate kinase: A4V11_09085.
(3) 3-Phospho-D-glyceroyl phosphate <=> D-Glyceraldehyde 3-phosphate. D-Glyceraldehyde 3-phosphate + Orthophosphate + NAD+ <=> 3-Phospho-D-glyceroyl phosphate + NADH + H+ (R01061, EC 1.2.1.12). Catalysed by glyceraldehyde 3-phosphate dehydrogenase (phosphorylating): A4V11_09080.
(4) D-Glyceraldehyde 3-phosphate <=> Glycerone phosphate (R01015, EC 5.3.1.1). Catalysed by triosephosphate isomerase (TIM): tpiA (A4V11_09090).
(5) D-Glyceraldehyde 3-phosphate + Glycerone phosphate <=> D-Fructose 1,6-bisphosphate. Reaction R01068 (A4V11_03690), as in step 4 of reaction sequence 2.
(6) D-Fructose 1,6-bisphosphate <=> D-Fructose 6-phosphate. D-Fructose 1,6-bisphosphate + H2O <=> D-Fructose 6-phosphate + Orthophosphate (R00762, EC 3.1.3.11). Catalysed by fructose-1,6-bisphosphatase III: A4V11_07435.
(7) D-Fructose 6-phosphate + D-Glyceraldehyde 3-phosphate <=> D-Erythrose 4-phosphate + D-Xylulose 5-phosphate. Reaction R01067 (A4V11_08445, A4V11_08450), as in step 8 of reaction sequence 1.
(8) D-Erythrose 4-phosphate + Glycerone phosphate <=> Sedoheptulose 1,7-bisphosphate. Sedoheptulose 1,7-bisphosphate <=> Glycerone phosphate + D-Erythrose 4-phosphate (R01829, EC 4.1.2.13). Catalysed by fructose-bisphosphate aldolase, class II: A4V11_03690.
(9) From the product of step 7: D-Erythrose 4-phosphate + D-Fructose 6-phosphate <=> Sedoheptulose 7-phosphate + D-Glyceraldehyde 3-phosphate. Reaction R08575 (A4V11_08455), as in step 7 of reaction sequence 1.
(10) From the product of step 8: Sedoheptulose 1,7-bisphosphate <=> Sedoheptulose 7-phosphate. Reaction R01845. No gene is listed for this step.
(11) Sedoheptulose 7-phosphate + D-Glyceraldehyde 3-phosphate <=> D-Ribose 5-phosphate + D-Xylulose 5-phosphate. Reaction R01641 (A4V11_08445, A4V11_08450), as in step 6 of reaction sequence 1.
(12) D-Ribose 5-phosphate <=> D-Ribulose 5-phosphate. Reaction R01056 (A4V11_04935), as in step 5 of reaction sequence 1.
(13) From the product of step 11: D-Xylulose 5-phosphate <=> D-Ribulose 5-phosphate. Reaction R01529 (A4V11_01095), as in step 4 of reaction sequence 1.
(14) D-Ribulose 5-phosphate <=> D-Ribulose 1,5-bisphosphate. Reaction R01523. No gene is listed for this step.

## Reaction sequence 5 (genes listed for only part of it)
(1) D-Gluconic acid <=> 2-Dehydro-3-deoxy-D-gluconate. Reaction R01538. No gene is listed for this step.
(2) 2-Dehydro-3-deoxy-D-gluconate <=> 2-Dehydro-3-deoxy-6-phospho-D-gluconate. ATP + 2-Dehydro-3-deoxy-D-gluconate <=> ADP + 2-Dehydro-3-deoxy-6-phospho-D-gluconate (R01541, EC 2.7.1.45). Catalysed by 2-dehydro-3-deoxygluconokinase: A4V11_00295, A4V11_00355.
(3) 2-Dehydro-3-deoxy-6-phospho-D-gluconate <=> D-Glyceraldehyde 3-phosphate + Pyruvate (R05605, EC 4.1.2.14). Catalysed by 2-dehydro-3-deoxyphosphogluconate aldolase / (4S)-4-hydroxy-2-oxoglutarate aldolase: A4V11_00280.
(4) D-Glyceraldehyde 3-phosphate <=> 3-Phospho-D-glyceroyl phosphate. Reaction R01061 (A4V11_09080), as in step 3 of reaction sequence 4.
(5) 3-Phospho-D-glyceroyl phosphate <=> 3-Phospho-D-glycerate. Reaction R01512 (A4V11_09085), as in step 2 of reaction sequence 4.

## Further reactions
Acetyl-CoA <=> Malonyl-CoA. ATP + Acetyl-CoA + HCO3- <=> ADP + Orthophosphate + Malonyl-CoA (R00742, EC 6.4.1.2). Catalysed by acetyl-CoA carboxylase, biotin carboxylase subunit: A4V11_01250, A4V11_04960; acetyl-CoA carboxylase carboxyl transferase subunit alpha: A4V11_01260, A4V11_04950; acetyl-CoA carboxylase carboxyl transferase subunit beta: A4V11_01255, A4V11_04955; acetyl-CoA carboxylase biotin carboxyl carrier protein: A4V11_01240, A4V11_04965.
Fumarate <=> (S)-Malate. (S)-Malate <=> Fumarate + H2O (R01082, EC 4.2.1.2). Catalysed by fumarate hydratase, class II: A4V11_05505.
Acetoacetyl-CoA <=> Acetyl-CoA. 2 Acetyl-CoA <=> CoA + Acetoacetyl-CoA (R00238, EC 2.3.1.9). Catalysed by acetyl-CoA C-acetyltransferase: A4V11_01885.
2-Hydroxymuconate <=> gamma-Oxalocrotonate (R03966, EC 5.3.2.6). Catalysed by 4-oxalocrotonate tautomerase: A4V11_01530.
2-Hydroxy-5-methyl-cis,cis-muconate <=> 2-Oxo-5-methyl-cis-muconate (R05389, EC 5.3.2.6). Catalysed by 4-oxalocrotonate tautomerase: A4V11_01530.
Pyruvate <=> Phosphoenolpyruvate. ATP + Pyruvate + H2O <=> AMP + Phosphoenolpyruvate + Orthophosphate (R00199, EC 2.7.9.2). Catalysed by pyruvate, water dikinase: A4V11_03220.
5-Oxopentanoate <=> Glutarate. 5-Oxopentanoate + NAD+ + H2O <=> Glutarate + NADH + H+ (R02401, EC 1.2.1.20). Catalysed by succinate-semialdehyde dehydrogenase / glutarate-semialdehyde dehydrogenase: A4V11_06700.
Glycine <=> L-Serine. 5,10-Methylenetetrahydrofolate + Glycine + H2O <=> Tetrahydrofolate + L-Serine (R00945, EC 2.1.2.1). Catalysed by glycine hydroxymethyltransferase: glyA (A4V11_03580).
D-Glycerate <=> 2-Phospho-D-glycerate. D-Glycerate + ATP <=> 2-Phospho-D-glycerate + ADP (R08572, EC 2.7.1.165). Catalysed by glycerate 2-kinase: A4V11_01795, A4V11_07700.
2-Phospho-D-glycerate <=> Phosphoenolpyruvate. 2-Phospho-D-glycerate <=> Phosphoenolpyruvate + H2O (R00658, EC 4.2.1.11). Catalysed by enolase 1/2/3: A4V11_06005, eno (A4V11_09095).
4-Methylbenzyl alcohol <=> p-Tolualdehyde. 4-Methylbenzyl alcohol + NAD+ <=> p-Tolualdehyde + NADH + H+ (R05282, EC 1.1.1.90). Catalysed by aryl-alcohol dehydrogenase: A4V11_00520.
2-Methylbenzyl alcohol <=> 2-Methylbenzaldehyde. 2-Methylbenzyl alcohol + NAD+ <=> 2-Methylbenzaldehyde + NADH + H+ (R05348, EC 1.1.1.90). Catalysed by aryl-alcohol dehydrogenase: A4V11_00520.
3-Methylbenzyl alcohol <=> 3-Methylbenzaldehyde. 3-Methylbenzyl alcohol + NAD+ <=> 3-Methylbenzaldehyde + NADH + H+ (R05347, EC 1.1.1.90). Catalysed by aryl-alcohol dehydrogenase: A4V11_00520.
Formate + Tetrahydrofolate <=> 10-Formyltetrahydrofolate. Tetrahydrofolate + Formate + ATP <=> ADP + Orthophosphate + 10-Formyltetrahydrofolate (R00943, EC 6.3.4.3). Catalysed by formate--tetrahydrofolate ligase: A4V11_01620.
10-Formyltetrahydrofolate <=> 5,10-Methenyltetrahydrofolate. 5,10-Methenyltetrahydrofolate + H2O <=> 10-Formyltetrahydrofolate + H+ (R01655, EC 3.5.4.9). Catalysed by methylenetetrahydrofolate dehydrogenase (NADP+) / methenyltetrahydrofolate cyclohydrolase: A4V11_01010.
5,10-Methenyltetrahydrofolate <=> 5,10-Methylenetetrahydrofolate. 5,10-Methylenetetrahydrofolate + NADP+ <=> 5,10-Methenyltetrahydrofolate + NADPH (R01220, EC 1.5.1.5). Catalysed by methylenetetrahydrofolate dehydrogenase (NADP+) / methenyltetrahydrofolate cyclohydrolase: A4V11_01010.
Ascorbate <=> L-Ascorbate 6-phosphate. Protein N(pi)-phospho-L-histidine + Ascorbate <=> Protein histidine + L-Ascorbate 6-phosphate (R07671, EC 2.7.1.194). Catalysed by ascorbate PTS system EIIB component: A4V11_08435; ascorbate PTS system EIIC component: A4V11_08440.
L-Ribulose 5-phosphate <=> D-Xylulose 5-phosphate (R05850, EC 5.1.3.4). Catalysed by L-ribulose-5-phosphate 4-epimerase: araD (A4V11_00155).
D-Galacturonate <=> D-Tagaturonate (R01983, EC 5.3.1.12). Catalysed by glucuronate isomerase: A4V11_06455.
Benzyl alcohol <=> Benzaldehyde. Benzyl alcohol + NAD+ <=> Benzaldehyde + NADH + H+ (R01763, EC 1.1.1.90). Catalysed by aryl-alcohol dehydrogenase: A4V11_00520.
Pyruvate <=> Phosphoenolpyruvate. ATP + Pyruvate <=> ADP + Phosphoenolpyruvate (R00200, EC 2.7.1.40). Catalysed by pyruvate kinase: A4V11_02280.
Pyruvate <=> Acetyl-CoA. Pyruvate + CoA + NAD+ <=> Acetyl-CoA + CO2 + NADH + H+ (R00209, EC 1.2.1.104). Catalysed by pyruvate dehydrogenase E1 component subunit alpha: A4V11_06375; pyruvate dehydrogenase E1 component subunit beta: A4V11_06370; dihydrolipoyl dehydrogenase: A4V11_06360; pyruvate dehydrogenase E2 component (dihydrolipoyllysine-residue acetyltransferase): A4V11_06365.
Succinate semialdehyde <=> Succinate. Succinate semialdehyde + NAD+ + H2O <=> Succinate + NADH + H+ (R00713, EC 1.2.1.16). Catalysed by succinate-semialdehyde dehydrogenase / glutarate-semialdehyde dehydrogenase: A4V11_06700.
Succinate semialdehyde <=> Succinate. Succinate semialdehyde + NADP+ + H2O <=> Succinate + NADPH + H+ (R00714, EC 1.2.1.16, 1.2.1.79). Catalysed by succinate-semialdehyde dehydrogenase / glutarate-semialdehyde dehydrogenase: A4V11_06700.
2-Oxoglutarate <=> Succinyl-CoA. 2-Oxoglutarate + CoA + NAD+ <=> Succinyl-CoA + CO2 + NADH + H+ (R08549, EC 1.2.1.105). Catalysed by dihydrolipoyl dehydrogenase: A4V11_06360.
L-Glutamate <=> 4-Aminobutanoate. L-Glutamate <=> 4-Aminobutanoate + CO2 (R00261, EC 4.1.1.15). Catalysed by glutamate decarboxylase: A4V11_06190.
D-Fructose 6-phosphate <=> D-Erythrose 4-phosphate. D-Fructose 6-phosphate + Orthophosphate <=> Acetyl phosphate + D-Erythrose 4-phosphate + H2O (R00761, EC 4.1.2.22). Catalysed by xylulose-5-phosphate/fructose-6-phosphate phosphoketolase: A4V11_08540.
D-Ribose 5-phosphate <=> 5-Phospho-alpha-D-ribose 1-diphosphate. ATP + D-Ribose 5-phosphate <=> AMP + 5-Phospho-alpha-D-ribose 1-diphosphate (R01049, EC 2.7.6.1). Catalysed by ribose-phosphate pyrophosphokinase: A4V11_02775, A4V11_08210.
L-Serine <=> 5,10-Methylenetetrahydromethanopterin. L-Serine + 5,6,7,8-Tetrahydromethanopterin <=> 5,10-Methylenetetrahydromethanopterin + Glycine + H2O (R09099, EC 2.1.2.1). Catalysed by glycine hydroxymethyltransferase: glyA.
2-Phospho-D-glycerate <=> 3-Phospho-D-glycerate (R01518, EC 5.4.2.11). Catalysed by 2,3-bisphosphoglycerate-dependent phosphoglycerate mutase: A4V11_04945, gpmA (A4V11_06000).
alpha-D-Glucose 6-phosphate <=> beta-D-Fructose 6-phosphate (R02740, EC 5.3.1.9). Catalysed by glucose-6-phosphate isomerase: pgi.
D-Gluconic acid <=> 6-Phospho-D-gluconate. ATP + D-Gluconic acid <=> ADP + 6-Phospho-D-gluconate (R01737, EC 2.7.1.12). Catalysed by gluconokinase: A4V11_03730, A4V11_06440.
2-Dehydro-3-deoxy-D-gluconate <=> (4S)-4,6-Dihydroxy-2,5-dioxohexanoate. 2-Dehydro-3-deoxy-D-gluconate + NAD+ <=> (4S)-4,6-Dihydroxy-2,5-dioxohexanoate + NADH + H+ (R01542, EC 1.1.1.127). Catalysed by 2-dehydro-3-deoxy-D-gluconate 5-dehydrogenase: A4V11_00290.
D-Tagaturonate <=> D-Fructuronate (R11624, EC 5.1.2.7). Catalysed by tagaturonate epimerase: A4V11_06460.
Ammonia <=> L-Glutamine. ATP + L-Glutamate + Ammonia <=> ADP + Orthophosphate + L-Glutamine (R00253, EC 6.3.1.2). Catalysed by glutamine synthetase: A4V11_00940.
Allantoate <=> (S)-Ureidoglycine. Allantoate + H2O <=> (S)-Ureidoglycine + Ammonia + CO2 (R02423, EC 3.5.3.9). Catalysed by allantoate deiminase: A4V11_02050.
Acrylic acid <=> Acrylamide. Acrylic acid + Ammonia <=> Acrylamide + H2O (R05551, EC 3.5.1.4). Catalysed by amidase: A4V11_10085.
3'-Phosphoadenylyl sulfate <=> Adenylyl sulfate. 3'-Phosphoadenylyl sulfate + H2O <=> Adenylyl sulfate + Orthophosphate (R00508, EC 3.1.3.7). Catalysed by bifunctional oligoribonuclease and PAP phosphatase NrnA: A4V11_03260.
Carbamoyl phosphate <=> Ammonia + CO2. ATP + Ammonia + HCO3- <=> ADP + Carbamoyl phosphate + H2O (R00150, EC 2.7.2.2). Catalysed by carbamate kinase: A4V11_07025.
D-Glucose 1-phosphate <=> UDP-glucose. UTP + D-Glucose 1-phosphate <=> Diphosphate + UDP-glucose (R00289, EC 2.7.7.9). Catalysed by UTP--glucose-1-phosphate uridylyltransferase: A4V11_09005.
(R)-Lactate <=> Pyruvate. (R)-Lactate + NAD+ <=> Pyruvate + NADH + H+ (R00704, EC 1.1.1.28). Catalysed by D-lactate dehydrogenase: A4V11_01320.
Ethanol <=> Acetaldehyde. Ethanol + NAD+ <=> Acetaldehyde + NADH + H+ (R00754, EC 1.1.1.1). Catalysed by alcohol dehydrogenase, propanol-preferring: adhP (A4V11_05065).
D-Fructose 1-phosphate <=> Glycerone phosphate. D-Fructose 1-phosphate <=> Glycerone phosphate + D-Glyceraldehyde (R02568, EC 4.1.2.13). Catalysed by fructose-bisphosphate aldolase, class II: A4V11_03690.
alpha-D-Glucose <=> beta-D-Glucose (R01602, EC 5.1.3.3). Catalysed by aldose 1-epimerase: A4V11_00135, A4V11_00530, A4V11_06280.
beta-D-Glucose <=> D-Glucono-1,5-lactone. beta-D-Glucose + NAD+ <=> D-Glucono-1,5-lactone + NADH + H+ (R01520, EC 1.1.1.47). Catalysed by glucose 1-dehydrogenase: A4V11_09255.
beta-D-Glucose <=> D-Glucono-1,5-lactone. beta-D-Glucose + NADP+ <=> D-Glucono-1,5-lactone + NADPH + H+ (R01521, EC 1.1.1.47). Catalysed by glucose 1-dehydrogenase: A4V11_09255.
beta-D-Glucose <=> beta-D-Glucose 6-phosphate. ATP + beta-D-Glucose <=> ADP + beta-D-Glucose 6-phosphate (R01600, EC 2.7.1.2). Catalysed by glucokinase: A4V11_00910.
alpha-D-Glucose <=> alpha-D-Glucose 6-phosphate. ATP + alpha-D-Glucose <=> ADP + alpha-D-Glucose 6-phosphate (R01786, EC 2.7.1.2). Catalysed by glucokinase: A4V11_00910.
D-Glucose 1-phosphate <=> alpha-D-Glucose 6-phosphate (R00959, EC 5.4.2.2). Catalysed by phosphoglucomutase: A4V11_09015.
Butanoyl-CoA <=> Crotonoyl-CoA. Butanoyl-CoA + NAD+ <=> Crotonoyl-CoA + NADH + H+ (R01171, EC 1.3.1.44). Catalysed by enoyl-[acyl-carrier protein] reductase / trans-2-enoyl-CoA reductase (NAD+): A4V11_08180.
Benzoyl phosphate <=> Benzoate. Benzoyl phosphate + H2O <=> Benzoate + Orthophosphate (R01421, EC 3.6.1.7). Catalysed by acylphosphatase: A4V11_00840.
D-Glucuronate <=> D-Fructuronate (R01482, EC 5.3.1.12). Catalysed by glucuronate isomerase: A4V11_06455.
Pyridoxine <=> Pyridoxal. Pyridoxine + NADP+ <=> Pyridoxal + NADPH + H+ (R01708, EC 1.1.1.65). Catalysed by pyridoxine 4-dehydrogenase: A4V11_00595.
L-Rhamnose <=> L-Rhamnulose (R02437, EC 5.3.1.14). Catalysed by L-rhamnose isomerase: A4V11_00225.
L-Rhamnulose <=> L-Rhamnulose 1-phosphate. ATP + L-Rhamnulose <=> ADP + L-Rhamnulose 1-phosphate (R03014, EC 2.7.1.5). Catalysed by rhamnulokinase: A4V11_00215.
L-Rhamnulose 1-phosphate <=> (S)-Lactaldehyde + Glycerone phosphate. L-Rhamnulose 1-phosphate <=> Glycerone phosphate + (S)-Lactaldehyde (R02263, EC 4.1.2.19). Catalysed by rhamnulose-1-phosphate aldolase: A4V11_00230.
(S)-Lactate <=> Pyruvate. (S)-Lactate + NAD+ <=> Pyruvate + NADH + H+ (R00703, EC 1.1.1.27). Catalysed by L-lactate dehydrogenase: A4V11_05190, A4V11_07695.
(S)-Lactate <=> (S)-Malate. (S)-Malate <=> (S)-Lactate + CO2 (R11074, EC 4.1.1.101). Catalysed by malolactic enzyme: A4V11_05510.
D-Mannonate <=> D-Fructuronate. D-Mannonate + NAD+ <=> D-Fructuronate + NADH + H+ (R02454, EC 1.1.1.57). Catalysed by fructuronate reductase: A4V11_06450.
N-Succinyl-LL-2,6-diaminoheptanedioate <=> LL-2,6-Diaminoheptanedioate. N-Succinyl-LL-2,6-diaminoheptanedioate + H2O <=> Succinate + LL-2,6-Diaminoheptanedioate (R02734, EC 3.5.1.18). Catalysed by succinyl-diaminopimelate desuccinylase: A4V11_02545, A4V11_09370.
D-Fructose <=> D-Fructose 1-phosphate. Protein N(pi)-phospho-L-histidine + D-Fructose <=> Protein histidine + D-Fructose 1-phosphate (R03232, EC 2.7.1.202). Catalysed by fructose PTS system EIIBC or EIIC component: A4V11_00115, A4V11_02755, A4V11_07430.
2-Carboxy-2,5-dihydro-5-oxofuran-2-acetate <=> 2-Oxo-2,3-dihydrofuran-5-acetate. 2-Carboxy-2,5-dihydro-5-oxofuran-2-acetate <=> 2-Oxo-2,3-dihydrofuran-5-acetate + CO2 (R03470, EC 4.1.1.44). Catalysed by 4-carboxymuconolactone decarboxylase: A4V11_05895.
Chloroacetic acid <=> Glycolate. Chloroacetic acid + H2O <=> Glycolate + Hydrochloric acid (R05287, EC 3.8.1.2). Catalysed by 2-haloacid dehalogenase: A4V11_05530.
trans-3-Chloro-2-propene-1-ol <=> trans-3-Chloroallyl aldehyde. trans-3-Chloro-2-propene-1-ol + NAD+ <=> trans-3-Chloroallyl aldehyde + NADH + H+ (R05233, EC 1.1.1.1). Catalysed by alcohol dehydrogenase, propanol-preferring: adhP.
cis-3-Chloro-2-propene-1-ol <=> cis-3-Chloroallyl aldehyde. cis-3-Chloro-2-propene-1-ol + NAD+ <=> cis-3-Chloroallyl aldehyde + NADH + H+ (R05234, EC 1.1.1.1). Catalysed by alcohol dehydrogenase, propanol-preferring: adhP.
D-Mannonate <=> 2-Dehydro-3-deoxy-D-gluconate. D-Mannonate <=> 2-Dehydro-3-deoxy-D-gluconate + H2O (R05606, EC 4.2.1.8). Catalysed by mannonate dehydratase: A4V11_00480.
1-Hydroxymethylnaphthalene <=> 1-Naphthaldehyde. 1-Hydroxymethylnaphthalene + NAD+ <=> 1-Naphthaldehyde + NADH + H+ (R06917, EC 1.1.1.1). Catalysed by alcohol dehydrogenase, propanol-preferring: adhP.
(2-Naphthyl)methanol <=> 2-Naphthaldehyde. (2-Naphthyl)methanol + NAD+ <=> 2-Naphthaldehyde + NADH + H+ (R06927, EC 1.1.1.1). Catalysed by alcohol dehydrogenase, propanol-preferring: adhP.
2-Phenylacetamide <=> Phenylacetic acid. 2-Phenylacetamide + H2O <=> Phenylacetic acid + Ammonia (R02540, EC 3.5.1.4). Catalysed by amidase: A4V11_10085.
Benzamide <=> Benzoate. Benzamide + H2O <=> Benzoate + Ammonia (R05590, EC 3.5.1.4). Catalysed by amidase: A4V11_10085.

## Other genes on the map
A4V11_00285: 5-dehydro-4-deoxy-D-glucuronate isomerase [K01815; EC 5.3.1.17]

This pathway is Microbial metabolism in diverse environments - Pediococcus acidilactici.
KEGG pathway paci01120
Class: Pathway map

## Modules complete in this genome
Formaldehyde assimilation, ribulose monophosphate pathway (M00345)
Pentose phosphate pathway (Pentose phosphate cycle) (M00004)
Pentose phosphate pathway, oxidative phase, glucose-6P => ribulose-5P (M00006)
Pentose phosphate pathway, non-oxidative phase, fructose-6P => ribose-5P (M00007)
Phosphate acetyltransferase-acetate kinase pathway, acetyl-CoA => acetate (M00579)
Pentose phosphate pathway, archaea, fructose-6P => ribose-5P (M00580)
